Reactions with no subsystem in an organism or community that the file does not name (part 3 of 3)
Subsystem of allWorkspace (diCenzo-GC/Tn-Core), a genome-scale metabolic model of an organism or community that the file does not name. It holds 454 reactions and 366 genes.

reaction | equation | compartment | EC | gene rule | PMID
7-methyl-trans-oct-2-enoyl-ACP:NADP+ oxidoreductase (A-specific) | H+ + NADPH + 7-methyl-trans-oct-2-enoyl-ACP => NADP + 7-methyl-octanoyl-ACP | cytosol | 1.3.1.0 | smb20493 | -
7-methyl-trans-oct-2-enoyl-ACP:NAD+ oxidoreductase (A-specific) | H+ + NADH + 7-methyl-trans-oct-2-enoyl-ACP => NAD + 7-methyl-octanoyl-ACP | cytosol | 1.3.1.0 | smc00005 or smc00326 | -
2-methylpropionyl-ACP:malonyl-[acyl-carrier-protein] C-acyltransferase (decarboxylating) | H+ + Malonyl-acyl-carrierprotein- + isobutyryl-ACP => CO2 + ACP + 4-methyl-3-oxo-pentanoyl-ACP | cytosol | 2.3.1.0 | (smc01785 and (smc00574 or smc04273 or smc04275)) or smc00327 | -
4-methyl-3-oxo-pentanoyl-ACP:NADP+ oxidoreductase | H+ + NADPH + 4-methyl-3-oxo-pentanoyl-ACP <=> NADP + 4-methyl-3-hydroxy-pentanoyl-ACP | cytosol | 1.1.1.0 | smc02522 or smc00778 or smc00264 or smb20871 or sma1629 or sma1398 or smc02037 or smc00372 or smc01157 or smc00136 or smc01571 or sma2019 or smc00572 or smc04391 or smc02041 or smb21474 or sma2165 or sma1367 or smb20210 or smc01991 or sma1629 or smc00268 or smc00880 | -
4-methyl-3-hydroxy-pentanoyl-ACP hydro-lyase | 4-methyl-3-hydroxy-pentanoyl-ACP <=> H2O + 4-methyl-trans-pent-2-enoyl-ACP | cytosol | 4.2.1.0 | smc02092 or smc04277 | -
4-methyl-trans-pent-2-enoyl-ACP:NADP+ oxidoreductase (A-specific) | H+ + NADPH + 4-methyl-trans-pent-2-enoyl-ACP => NADP + 4-methyl-pentanoyl-ACP | cytosol | 1.3.1.0 | smb20493 | -
4-methyl-trans-pent-2-enoyl-ACP:NAD+ oxidoreductase (A-specific) | H+ + NADH + 4-methyl-trans-pent-2-enoyl-ACP => NAD + 4-methyl-pentanoyl-ACP | cytosol | 1.3.1.0 | smc00005 or smc00326 | -
5-methyl-3-oxo-hexanoyl-ACP:NADP+ oxidoreductase | H+ + NADPH + 5-methyl-3-oxo-hexanoyl-ACP <=> NADP + 5-methyl-3-hydroxy-hexanoyl-ACP | cytosol | 1.1.1.0 | smc02522 or smc00778 or smc00264 or smb20871 or sma1629 or sma1398 or smc02037 or smc00372 or smc01157 or smc00136 or smc01571 or sma2019 or smc00572 or smc04391 or smc02041 or smb21474 or sma2165 or sma1367 or smb20210 or smc01991 or sma1629 or smc00268 or smc00880 | -
5-methyl-3-hydroxy-hexanoyl-ACP hydro-lyase | 5-methyl-3-hydroxy-hexanoyl-ACP <=> H2O + 5-methyl-trans-hex-2-enoyl-ACP | cytosol | 4.2.1.0 | smc02092 or smc04277 | -
5-methyl-trans-hex-2-enoyl-ACP:NADP+ oxidoreductase (A-specific) | H+ + NADPH + 5-methyl-trans-hex-2-enoyl-ACP => NADP + 5-methyl-hexanoyl-ACP | cytosol | 1.3.1.0 | smb20493 | -
5-methyl-trans-hex-2-enoyl-ACP:NAD+ oxidoreductase (A-specific) | H+ + NADH + 5-methyl-trans-hex-2-enoyl-ACP => NAD + 5-methyl-hexanoyl-ACP | cytosol | 1.3.1.0 | smc00005 or smc00326 | -
aminopeptidase | H+ + H2O + met-L-ala-L <=> L-Methionine + L-Alanine | cytosol | - | sma1473 or smc02825 or (smb21002 or smc00298) or smc00585 or smc02370 | -
aminopeptidase | H2O + ala-L-Thr-L <=> L-Threonine + L-Alanine | cytosol | - | smc02825 or sma1473 or smc02370 or (smb21002 or smc00298) or smc00585 | -
aminopeptidase | H2O + ala-L-glu-L <=> L-Alanine + L-Glutamate | cytosol | - | smc02825 or sma1473 or smc02370 or (smb21002 or smc00298) or smc00585 | -
(5-Glutamyl)-peptide:amino-acid 5-glutamyltransferase | H+ + L-Glutamate + L-3-Cyanoalanine => CO2 + H2O + gamma-Glutamyl-3-aminopropiononitrile | cytosol | 2.3.2.2 | smb20585 | -
aminopeptidase | H2O + gly-glu-L <=> Glycine + L-Glutamate | cytosol | - | smc02825 or sma1473 or smc02370 or (smb21002 or smc00298) or smc00585 | -
Hydrogenobyrinate  <=> Hydrogenobyrinate a,c diamide | 2 ATP + H2O + 2 L-Glutamine + Hydrogenobyrinate <=> 2 ADP + PPi + 2 L-Glutamate + Hydrogenobyrinate diamide | cytosol | - | smc04282 | -
4-Hydroxy-L-glutamate:2-oxoglutarate aminotransferase | 2-Oxoglutarate + 4-Hydroxy-L-glutamate <=> L-Glutamate + 4-Hydroxy-2-oxoglutarate | cytosol | 2.6.1.23 | smc04326 or smc01578 or smc00294 or smc00387 or smc02262 or smb20039 or smc01969 or smc04386 | -
10-Formyltetrahydrofolate:L-glutamate ligase (ADP-forming) | ATP + L-Glutamate + 10-Formyltetrahydrofolate => H+ + ADP + Phosphate + 10-Formyl-THF-L-glutamate | cytosol | 6.3.2.12, 6.3.2.17 | smc02763 and smc02763 | -
N-methyl-L-glutamate synthase | H2O + N5-Methyl-L-glutamine <=> L-Glutamate + NH3 + N-Methyl-L-glutamate | cytosol | - | smc02610 and smc02611 and smc02612 | -
N-methyl glutamate dehydrogenase | H2O + NADH + N-Methyl-L-glutamate <=> NAD + Formaldehyde + L-Glutamate | cytosol | - | smc02605 and smc02606 and smc02607 and smc02608 | -
N-acetylglutaminylglutamine amide synthase | L-Glutamine + N-acetylglutaminylglutamine <=> L-Glutamate + N-acetylglutaminylglutamine amide | cytosol | - | smb20481 | -
dimethylamine monooxygenase | H+ + NADH + O2 + (CH3)2NH <=> H2O + NAD + Formaldehyde + Methanamine | cytosol | - | smc04150 and smc04151 and smc04152 and smc04153 | -
Stachydrine N-demethylation | H+ + NADH + O2 + Stachydrine <=> H2O + NAD + Formaldehyde + N-methyl-L-proline | cytosol | - | sma0751 and sma0752 and sma0753 | -
N-methyl-L-proline N-demethylation | H2O + O2 + N-methyl-L-proline <=> Formaldehyde + H2O2 + L-Proline | cytosol | - | smb21570 | -
aminopeptidase | H2O + gly-asp-L <=> Glycine + L-Aspartate | cytosol | 3.4.13.18 | smc02825 or sma1473 or smc02370 or (smb21002 or smc00298) or smc00585 | -
Gly-Cys aminopeptidase | H2O + Gly-Cys <=> Glycine + L-Cysteine | cytosol | 3.4.11.2 | smc02825 or sma1473 or smc02370 or (smb21002 or smc00298) or smc00585 | -
aminopeptidase | H2O + gly-asn-L <=> Glycine + L-Asparagine | cytosol | - | smc02825 or sma1473 or smc02370 or (smb21002 or smc00298) or smc00585 | -
Gly-Leu aminopeptidase | H2O + Gly-Leu <=> Glycine + L-Leucine | cytosol | 3.4.11.2 | smc02825 or sma1473 or smc02370 or (smb21002 or smc00298) or smc00585 | -
aminopeptidase | H2O + L-alanylglycine <=> Glycine + L-Alanine | cytosol | 3.4.13.18 | smc02825 or sma1473 or smc02370 or (smb21002 or smc00298) or smc00585 | -
aminopeptidase | H2O + Gly-Gln <=> Glycine + L-Glutamine | cytosol | 3.4.13.18 | smc02825 or sma1473 or smc02370 or (smb21002 or smc00298) or smc00585 | -
Gly-Phe aminopeptidase | H2O + Gly-Phe <=> Glycine + L-Phenylalanine | cytosol | 3.4.11.2 | smc02825 or sma1473 or smc02370 or (smb21002 or smc00298) or smc00585 | -
Gly-Try aminopeptidase | H2O + Gly-Tyr <=> Glycine + L-Tyrosine | cytosol | 3.4.11.2 | smc02825 or sma1473 or smc02370 or (smb21002 or smc00298) or smc00585 | -
aminopeptidase | H2O + Gly-Met <=> Glycine + L-Methionine | cytosol | 3.4.13.18 | smc02825 or sma1473 or smc02370 or (smb21002 or smc00298) or smc00585 | -
thiazole phosphate synthesis | ATP + L-Cysteine + 1-deoxy-D-xylulose5-phosphate + L-Tyrosine => CO2 + H2O + PPi + L-Alanine + 4-Hydroxy-benzylalcohol + AMP + 4-Methyl-5--2-phosphoethyl-thiazole | cytosol | - | smb23463 and smb20617 | -
aminopeptidase | H2O + ala-L-asp-L <=> L-Alanine + L-Aspartate | cytosol | 3.4.13.18 | smc02825 or sma1473 or smc02370 or (smb21002 or smc00298) or smc00585 | -
aminopeptidase | H2O + Ala-His <=> L-Alanine + L-Histidine | cytosol | 3.4.13.18 | smc02825 or sma1473 or smc02370 or (smb21002 or smc00298) or smc00585 | -
aminopeptidase | H2O + Ala-Gln <=> L-Alanine + L-Glutamine | cytosol | 3.4.13.18 | smc02825 or sma1473 or smc02370 or (smb21002 or smc00298) or smc00585 | -
N-acetylglutaminylglutamine synthase | Acetyl-CoA + 2 L-Glutamine <=> H+ + CoA + H2O + N-acetylglutaminylglutamine | cytosol | - | smb20482 | -
O-Succinyl-L-homoserine succinate-lyase (adding cysteine) | Succinate + Cystathionine <=> L-Cysteine + O-Succinyl-L-homoserine | cytosol | 2.5.1.48 | smc02595 or smc01976 or smc01666 | -
sulphur atom for Fe–S cluster biogenesis | L-Cysteine => L-Alanine + S | cytosol | - | smc00529 | -
Iron sulfur cluster assembly | 4 Fe2+ + 2 S => Iron sulfur cluster | cytosol | - | smc01006 | -
Symbiosis cofactors | H+ + ATP + Mg + Pyridoxol + Calomide + hemeO + Oxidized glutathione + Thiamin + Molybdate + Iron sulfur cluster + Homocitrate => Symbiosis cofactors | cytosol | - | none (spontaneous) | -
Threonine phosphate synthase | L-Threonine + ATP <=> ADP + L-Threonine phosphate | cytosol | - | unknown gene | -
Lactose galactohydrolase | H2O + LACT <=> D-Glucose + Galactose | cytosol | 3.2.1.108, 3.2.1.23 | smb21655 | -
xylose isomerase | D-Glucose <=> D-Fructose | cytosol | 5.3.1.5 | smc03163 | -
ATP:D-fructose 6-phosphotransferase | ATP + D-Fructose <=> ADP + D-fructose-6-phosphate | cytosol | 2.7.1.1, 2.7.1.4 | smc02167 or smc02846 or smb21374 or smc02164 | -
Pyrophosphate:D-fructose-6-phosphate 1-phosphotransferase | PPi + D-fructose-6-phosphate <=> H+ + Phosphate + D-fructose-1,6-bisphosphate | cytosol | 2.7.1.90 | smc01852 | -
D-Glucose-6-phosphate ketol-isomerase | D-glucose-6-phosphate <=> D-fructose-6-phosphate | cytosol | 5.3.1.9 | smc02042 | -
D-Mannose-6-phosphate ketol-isomerase | D-mannose-6-phosphate <=> D-fructose-6-phosphate | cytosol | 5.3.1.8 | smc03111 | -
Lactulose galactohydrolase | H2O + Lactulose <=> Galactose + D-Fructose | cytosol | 3.2.1.108, 3.2.1.23 | smb21655 | -
Psicose isomerase | D-Psicose <=> D-Fructose | cytosol | - | smb20488 | -
Methyl beta D galactoside galactohydrolase | H2O + Methyl beta-D-galactoside <=> Galactose + Methane | cytosol | 3.2.1.108, 3.2.1.23 | smb21655 | -
iron (III) dicitrate transport via ABC system | ATP [cytosol] + H2O [cytosol] + fe3 [extracellular space] + 2 Citrate [extracellular space] => H+ [cytosol] + ADP [cytosol] + Phosphate [cytosol] + fe3 [cytosol] + 2 Citrate [cytosol] | several | - | smb21430 | -
Citrate oxaloacetate-lyase ((pro-3S)-CH2COO- -->acetate) | Citrate <=> Acetate + Oxaloacetate | cytosol | 4.1.3.6 | smc03793 | -
rhizobactin 1021 synthase | 2 Rhizobactin core + Decanoate <=> 2 Acetate + Rhizobactin | cytosol | - | sma2339 | -
Nod factor backbone deacetylase | H2O + tetra-GlcNac <=> H+ + Acetate + deacetylated tetra-GlcNac | cytosol | - | sma0868 | -
Nod factor acetyltransferase | Acetyl-CoA + deacetylated tetra-GlcNac <=> H+ + CoA + Acetylated, deacetylated tetra-GlcNac | cytosol | - | sma0772 | -
citrate hydro-lyase | Citrate <=> Isocitrate | cytosol | 4.2.1.3 | smc03846 | -
rhizobactin 1021 core synthase | Citrate + 2 N4-acetyl-N4-hydroxy-1-aminopropane <=> 2 H2O + Rhizobactin core | cytosol | - | sma2404 and sma2410 | -
2-Methylpropanoyl-CoA:oxygen 2,3-oxidoreductase | O2 + 2 Isobutyryl-CoA => 2 H2O + 2 Methacrylyl-CoA | cytosol | 1.3.99.2 | sma1400 or smc01639 or sma2091 | -
NCAIR synthetase and NCAIR mutase | ATP + AIR + H2CO3 => H+ + ADP + Phosphate + 5'-Phosphoribosyl-4-carboxy-5-aminoimidazole | cytosol | - | smc04001 and smc04002 | -
Precorrin 3A + Oxygen <=> Precorrin 3B | 0.5 O2 + Precorrin 3A <=> Precorrin 3B | cytosol | - | smc03193 | -
3-Phospho-D-glyceroyl phosphate phosphohydrolase | H2O + 1,3-Bisphospho-D-glycerate => 2 H+ + Phosphate + 3-Phosphoglycerate | cytosol | 3.6.1.7 | smb20590 | -
Glycolate oxidase | Glycolate + 2-Demethylmenaquinone 8 => Glyoxalate + 2-Demethylmenaquinol 8 | cytosol | - | smc00926 and smc00832 and smc00833 | -
aldehyde dehydrogenase (glyoxylate, NAD) | H2O + NAD + Glyoxalate <=> 2 H+ + NADH + Oxalate | cytosol | - | sma0796 or sma0220 | -
Glycolate oxidase | Glycolate + Ubiquinone-8 <=> Glyoxalate + Ubiquinol-8 | cytosol | - | smc00926 and smc00832 and smc00833 | -
NAD kinase (dTTP) | NAD + TTP <=> NADP + dTDP | cytosol | 2.7.1.23 | smc01331 | -
Lysophospholipase L2 (2-acylglycerophosphoethanolamine, n-C14:1) | H2O + 2-Acyl-sn-glycero-3-phosphoethanolamine tetradec-7-enoyl => H+ + Glycerophosphoethanolamine + tetradecenoate | cytosol | 3.1.1.5 | smc04041 or smc02818 | -
FACOAL150(ISO) | H+ + ATP + CoA + fa3 => PPi + AMP + fa3coa | cytosol | 6.2.1.3 | smc00592 or smc02162 or smc00965 or smc00261 | -
Undecaprenyl-diphospho-N-acetylmuramoyl-(N-acetylglucosamine)- | ATP + Undecaprenyl-diphospho-N-acetylmuramoyl--N-acetylglucosamine-L-ala-D-glu-meso-2-6-diaminopimeloyl-D-ala-D-ala + NH3 => H+ + ADP + Phosphate + Undecaprenyl-diphospho-N-acetylmuramoyl-(N-acetylglucosamine)-L-alanyl-D-glutaminyl-meso-2,6-diaminopimeloyl-D-alanyl-D-alanine | cytosol | 6.3.1.2 | smc00948 | -
rxn03931 | H2O + DKDI => H+ + DKH | cytosol | 3.7.1.- | smc01166 | -
ATP:5-dehydro-2-deoxy-D-gluconate 6-phosphotransferase | ATP + DKH <=> ADP + DKHP | cytosol | - | smc00432 and smc01165 | -
Lysophospholipase L2 (2-acylglycerophosphoglycerol, n-C14:1) | H2O + 2-Acyl-sn-glycero-3-phosphoglycerol tetradec-7-enoyl => H+ + Glycerophosphoglycerol + tetradecenoate | cytosol | 3.1.1.5 | smc04041 or smc02818 | -
Lysophospholipase L1 (2-acylglycerophosphoethanolamine, n-C18:0) (periplasm) | H+ + H2O + L-2-Lysophosphatidylethanolamine => Glycerophosphoethanolamine + ocdca | cytosol | 3.1.1.5 | smc04041 or smc02818 | -
D-Amino acid dehydrogenase | H2O + FAD + D-Alanine <=> Pyruvate + NH3 + FADH2 | cytosol | 1.4.99.1 | smc03265 or smc00797 or smc03200 | -
2-Acetolactate pyruvate-lyase (carboxylating) | TPP + ALCTT <=> Pyruvate + 2-Hydroxyethyl-ThPP | cytosol | 2.2.1.6 | smc01431 and smc01430 | -
(S)-2-Aceto-2-hydroxybutanoate pyruvate-lyase (carboxylating) | 2-Oxobutyrate + 2-Hydroxyethyl-ThPP <=> TPP + 2-Aceto-2-hydroxybutanoate | cytosol | 2.2.1.6 | smc01431 and smc01430 | -
2-Acetolactate methylmutase | ALCTT <=> 2-Oxo-3-hydroxyisovalerate | cytosol | 5.4.99.3 | smc04346 | -
2-octaprenyl-6-methoxyphenol hydroxylase | O2 + 2-Octaprenyl-6-methoxyphenol => H2O + 2-Octaprenyl-6-methoxy-1,4-benzoquinone | cytosol | - | smc03804 or smc00316 | -
FACOAL160(ISO) | H+ + ATP + CoA + fa6 => PPi + AMP + fa6coa | cytosol | 6.2.1.3 | smc00592 or smc02162 or smc00965 or smc00261 | -
Dihydrolipoamide:NAD+ oxidoreductase | NAD + Dihydrolipoamide <=> H+ + NADH + Lipoamide | cytosol | 1.8.1.4 | smc02487 or smc03204 or smc01035 | -
Sulfate adenyltransferase | ATP + H2O + GTP + Sulfate <=> PPi + Phosphate + GDP + APS | cytosol | - | (smc00091 or sma0855 or smb21223) and (smb21224 or smc00090 or sma0857) | -
APSPTi | trdrd + APS => trdox + Sulfite + AMP | cytosol | 1.8.4.10 | smc00092 and smc00092 | -
peptide-methionine:thioredoxin-disulfide S-oxidoreductase | H2O + trdox + Peptide-L-methionine <=> trdrd + Peptide-L-methionine (R)-S-oxide | cytosol | 1.8.4.12 | smc00117 or smc01724 or sma1894 | -
cysteine synthase (Thiosulfate) | H2S2O3 + trdrd + O-Acetyl-L-serine => Acetate + trdox + Sulfite + L-Cysteine | cytosol | 2.5.1.47, 2.5.1.49 | smc00421 or smc01174 | -
FACOAL170(ISO) | H+ + ATP + CoA + fa11 => PPi + AMP + fa11coa | cytosol | 6.2.1.3 | smc00592 or smc02162 or smc00965 or smc00261 | -
NADH dehydrogenase (demethylmenaquinone-8 & 0 protons) | H+ + NADH + 2-Demethylmenaquinone 8 => NAD + 2-Demethylmenaquinol 8 | cytosol | 1.6.5.2, 1.6.5.3 | smc04452 or smb20861 | -
NG,NG-Dimethyl-L-arginine dimethylamidohydrolase | H2O + NG,NG-Dimethyl-L-arginine => Citrulline + (CH3)2NH | cytosol | 3.5.3.18 | smb21304 | -
nitric oxide, NADPH2:oxygen oxidoreductase | NADPH + 2 O2 + 2 NO <=> H+ + NADP + 2 Nitrate | cytosol | 1.14.12.17 | sma1191 | -
nitric oxide, NAD(P)H2:oxygen oxidoreductase | NADH + 2 O2 + 2 NO <=> H+ + NAD + 2 Nitrate | cytosol | 1.14.12.17 | sma1191 | -
Cystathionine L-homocysteine-lyase (deaminating) | H2O + Cystathionine => Homocysteine + Pyruvate + NH3 | cytosol | 4.4.1.8 | smc02117 | -
FACOAL140(ISO) | H+ + ATP + CoA + fa1 => PPi + AMP + fa1coa | cytosol | 6.2.1.3 | smc00592 or smc02162 or smc00965 or smc00261 | -
alpha-N-arabinofuranosidase | 2 H2O + Arabinan => 3 L-Arabinose | cytosol | 3.2.1.55 | smb20924 | -
MECDPDH | H+ + NADH + 2-C-methyl-D-erythritol2-4-cyclodiphosphate => H2O + NAD + 1-Hydroxy-2-methyl-2-butenyl 4-diphosphate | cytosol | - | smc03888 | -
R Tartrate carboxy lyase | H+ + Tartrate => CO2 + Glycerate | cytosol | 4.1.1.73 | sma1846 and sma1846 | -
guanylate kinase (GMP:dATP) | GMP + dATP <=> GDP + dADP | cytosol | - | smc00577 or smb21170 | -
FACOAL150(anteiso) | H+ + ATP + CoA + fa4 => PPi + AMP + fa4coa | cytosol | 6.2.1.3 | smc00592 or smc02162 or smc00965 or smc00261 | -
4-amino-5-hydroxymethyl-2-methylpyrimidine synthetase | H2O + AIR <=> 2 H+ + Phosphate + 0.5 O2 + Toxopyrimidine + Glycolaldehyde | cytosol | - | smb20615 | -
adenylate kinase (Inorganic triphosphate) | H+ + AMP + Triphosphate <=> ADP + PPi | cytosol | - | smc01288 | -
4a-hydroxytetrahydrobiopterin hydro-lyase | 4a-Hydroxytetrahydrobiopterin <=> H2O + Dihydrobiopterin | cytosol | 4.2.1.96 | smc03834 | -
rxn00847 | Pyrroloquinoline-quinone + Methanol => Formaldehyde + PQQH2 | cytosol | 1.1.99.8 | smb20173 | -
Ferredoxin:NADP+ oxidoreductase | H+ + NADP + Reducedferredoxin <=> NADPH + Oxidizedferredoxin | cytosol | 1.18.1.2 | smc02122 or sma0811 | -
1L-myo-Inositol-1-phosphate lyase (isomerizing) | Inositol 1-phosphate <=> D-glucose-6-phosphate | cytosol | - | smb20249 | -
FACOAL170(anteiso) | H+ + ATP + CoA + fa12 => fa12coa + PPi + AMP | cytosol | 6.2.1.3 | smc00592 or smc02162 or smc00965 or smc00261 | -
Lysophospholipase L2 (2-acylglycerophosphotidate, n-C14:1) | H2O + 2-tetradec-7-enoyl-sn-glycerol 3-phosphate => H+ + Glycerol-3-phosphate + tetradecenoate | cytosol | 3.1.1.5 | smc04041 or smc02818 | -
Undecaprenyl-diphospho-N-acetylmuramoyl-(N-acetylglucosamine)- | ATP + NH3 + Undecaprenyl-diphospho-N-acetylmuramoyl-(N-acetylglucosamine)-L-alanyl-D-glutamyl-L-lysyl-D-alanyl-D-alanine => H+ + ADP + Phosphate + Undecaprenyl-diphospho-N-acetylmuramoyl-(N-acetylglucosamine)-L-alanyl-D-glutaminyl-L-lysyl-D-alanyl-D-alanine | cytosol | 6.3.1.2 | smc00948 | -
3-Hydroxy-2-methylpropanoate:NAD+ oxidoreductase | NAD + 3-Hydroxyisobutyrate <=> H+ + NADH + 3-Oxo-2-methylpropanoate | cytosol | 1.1.1.31 | (smb20710 or smb20751) or (smc01638 or smc02227) | -
2-Methyl-3-oxopropanoate:NAD+ oxidoreductase (CoA-propanoylating) | CoA + NAD + 3-Oxo-2-methylpropanoate <=> CO2 + NADH + Propionyl-CoA | cytosol | 1.2.1.27 | smc00781 | -
aldehyde dehydrogenase (aminoacetaldehyde, NAD) | H2O + NAD + Aminoacetaldehyde => Glycine + 2 H+ + NADH | cytosol | - | sma0796 or sma0220 | -
aminopeptidase | H2O + gly-pro-L => Glycine + H+ + L-Proline | cytosol | - | smc02825 or sma1473 or smc02370 or (smb21002 or smc00298) or smc00585 | -
aminopeptidase | H2O + Ala-Leu => L-Alanine + L-Leucine | cytosol | 3.4.13.18 | smc02825 or sma1473 or smc02370 or (smb21002 or smc00298) or smc00585 | -
S-adenosylmethione:2-demethylmenaquinone methyltransferase | 2-Demethylmenaquinone 8 + S-Adenosyl-L-methionine => H+ + Menaquinone 8 + S-Adenosyl-homocysteine | cytosol | - | smc01155 | -
NADH dehydrogenase (menaquinone-8 & 0 protons) | H+ + NADH + Menaquinone 8 => NAD + Menaquinol 8 | cytosol | 1.6.5.3 | smc04452 or smb20861 | -
Glycolate oxidase | Menaquinone 8 + Glycolate => Menaquinol 8 + Glyoxalate | cytosol | - | smc00926 and smc00832 and smc00833 | -
dihydroorotic acid (menaquinone-8) | Menaquinone 8 + S-Dihydroorotate => Menaquinol 8 + Orotate | cytosol | 1.3.3.1 | smc02245 | -
Ferrocytochrome-c:oxygen oxidoreductase | 4 H+ + O2 + 4 Cytochrome c2+ <=> 2 H2O + 4 Cytochrome c3+ | cytosol | 1.7.2.1, 1.9.3.1 | (sma0769 or sma1213 or sma0617) or smc01983 or (smc00009 or smb20174 or smb21368) or smc01985 or (smc00010 or smb21370) or (sma0766 or sma0615 or sma1216) or (sma0616 or sma1214 or sma0767) or (sma0765 or sma1220 or sma0612) or (smb21370 or smc00013) or smc01982 or smc03941 or smc01984 | -
Nitrogen:(NAD) oxidoreductase (N2O-forming) | NADH + Nitrous oxide => H2O + NAD + N2 | cytosol | 1.7.99.6 | sma1182 | -
rxn04132 | H2O + 5-Hydroxyisourate => CO2 + (R)-Allantoin | cytosol | - | smb20872 or smb21285 | -
rxn04133 | H2O + 5-Hydroxyisourate => CO2 + Allantoin | cytosol | - | none (spontaneous) | -
Allantoin amidohydrolase | H2O + Allantoin <=> H+ + Allantoate | cytosol | 3.5.2.5 | sma0552 | -
O-Succinylbenzoyl-CoA 1,4-dihydroxy-2-naphthoate-lyase | Succinylbenzoyl-CoA => CoA + 1-4-Dihydroxy-2-naphthoate | cytosol | 4.1.3.36 | unknown gene | -
isochorismate:2-oxoglutarate:cyclodienyltransferase(decarboxylating, | H+ + 2-Oxoglutarate + Isochorismate => CO2 + Pyruvate + SHCHC | cytosol | 2.5.1.64, 4.1.1.71, 4.1.3.- | unknown gene | -
trans-hexaprenyltranstransferase | Isopentenyldiphosphate + all-trans-Hexaprenyl diphosphate => PPi + all-trans-Heptaprenyl diphosphate | cytosol | 2.5.1.-, 2.5.1.30 | unknown gene | -
rxn12008 | Isopentenyldiphosphate + all-trans-Heptaprenyl diphosphate => PPi + Farnesylfarnesylgeraniol | cytosol | 2.5.1.- | unknown gene | -
Spermidine synthase | S-Adenosyl-L-methionine + Putrescine => CO2 + Spermidine + 5-Methylthioadenosine | cytosol | - | unknown gene | -
LPS heptose kinase I (LPS core synthesis) | ATP + heptosyl-heptosyl-kdo2-lipidA => ADP + phospho-heptosyl-heptosyl-kdo2-lipidA | cytosol | - | unknown gene | -
heptosyltransferase III (LPS core synthesis) | ADP-L-glycero-D-manno-heptose + phospho-heptosyl-heptosyl-kdo2-lipidA => ADP + heptosyl-phospho-heptosyl-heptosyl-kdo2-lipidA | cytosol | - | unknown gene | -
LPS heptose kinase II (LPS core synthesis) | ATP + heptosyl-phospho-heptosyl-heptosyl-kdo2-lipidA => ADP + phospho-heptosyl-phospho-heptosyl-heptosyl-kdo2-lipidA | cytosol | - | unknown gene | -
3-deoxy-D-manno-octulosonic acid transferase III (LPS core biosynthesis) | CMP-KDO + phospho-heptosyl-phospho-heptosyl-heptosyl-kdo2-lipidA => CMP + kdo-phospho-heptosyl-phospho-heptosyl-heptosyl-kdo2-lipidA | cytosol | - | unknown gene | -
rhamnosyltransferase I (LPS core biosynthesis) | dTDP-rhamnose + kdo-phospho-heptosyl-phospho-heptosyl-heptosyl-kdo2-lipidA => dTDP + inner core oligosaccharide lipid A | cytosol | - | unknown gene | -
glucosyltransferase I (LPS core synthesis) | UDP-glucose + inner core oligosaccharide lipid A => UDP + glucosyl-inner core oligosaccharide lipid A | cytosol | - | smc01222 or smc01221 or smc01220 | -
galactosyltransferase I (LPS core synthesis) | UDP-glucose + glucosyl-inner core oligosaccharide lipid A => UDP + galactosyl-glucosyl-inner core oligosaccharide lipid A | cytosol | - | unknown gene | -
glucosyltransferase II (LPS core synthesis) | UDP-glucose + galactosyl-glucosyl-inner core oligosaccharide lipid A => UDP + glucosyl-galactosyl-glucosyl-inner core oligosaccharide lipid A | cytosol | - | smc01222 or smc01221 or smc01220 | -
glucosyltransferase III (LPS core synthesis) | UDP-glucose + glucosyl-galactosyl-glucosyl-inner core oligosaccharide lipid A => UDP + glucosyl-glucosyl-galactosyl-glucosyl-inner core oligosaccharide lipid A | cytosol | - | smc01222 or smc01221 or smc01220 | -
heptosyltransferase IV (LPS core synthesis) | glucosyl-glucosyl-galactosyl-glucosyl-inner core oligosaccharide lipid A + ADP-L-glycero-D-manno-heptose => ADP + core oligosaccharide lipid A | cytosol | - | unknown gene | -
ATP:adonitol 1-phosphotransferase | ATP + Ribitol <=> ADP + Adonitol 1-phosphate | cytosol | 2.7.1.27 | smc01623 | -
Adonitol 1-phosphate dehydrogenase | NAD + Adonitol 1-phosphate <=> H+ + NADH + L-xylulose 1-phosphate | cytosol | - | smc01622 | -
L-xylulose 1-phosphate aldolase | L-xylulose 1-phosphate <=> D-Ribulose 1-phosphate | cytosol | - | smc01623 | -
Adonitol 1-phosphate dehydrogenase | H2O + L-arabitol 1-phosphate <=> H+ + ADP + D-Ribulose 1-phosphate | cytosol | - | smc01622 | -
D-ribulose 1-phosphate phosphatase | D-Ribulose 1-phosphate <=> Phosphate + D-Ribulose | cytosol | - | smc01617 | -
ATP:L-arabitol 1-phosphotransferase | ATP + L-Lyxitol <=> ADP + L-arabitol 1-phosphate | cytosol | 2.7.1.27 | smc01623 | -
N,N,N-trimethylamine,NADPH:oxygen oxidoreductase | H+ + NADPH + O2 + (CH3)3N <=> H2O + NADP + (CH3)3NO | cytosol | - | smc04149 | -
phosphonoacetaldehyde dehydrogenase | H2O + NAD + Phosphonoacetaldehyde <=> H+ + NADH + Fosfonet | cytosol | - | smb21539 | -
Malonyl-CoA synthetase | ATP + CoA + Malonate => PPi + AMP + Malonyl-CoA | cytosol | - | sma0150 | -
b-ketoacyl synthetase (n-C14:0) | 17 H+ + Acetyl-CoA + 12 NADPH + 6 Malonyl-CoA => 7 CoA + 6 CO2 + 5 H2O + 12 NADP + Myristic acid | cytosol | - | smc00327 or smc00574 or smc01785 or smc04273 | -
b-ketoacyl synthetase (n-C18:1) | 22 H+ + Acetyl-CoA + 15 NADPH + 8 Malonyl-CoA => 9 CoA + 8 CO2 + octadecenoate + 7 H2O + 15 NADP | cytosol | - | smc00327 or smc00574 or smc01785 or smc04273 | -
1,3-diaminopropane monooxygenase | NADPH + O2 + 1,3-Propanediamine <=> H2O + NADP + N4-hydroxy-1-aminopropane | cytosol | - | sma2408 | -
N4-hydroxy-1-aminopropane O-acetyltransferase | Acetyl-CoA + N4-hydroxy-1-aminopropane <=> CoA + N4-acetyl-N4-hydroxy-1-aminopropane | cytosol | - | sma2406 | -
N-acetylglucosaminyltransferase, disaccharide | 2 UDP-N-acetylglucosamine <=> 2 UDP + di-GlcNac | cytosol | - | sma0866 | -
N-acetylglucosaminyltransferase, trisaccharide | UDP-N-acetylglucosamine + di-GlcNac <=> UDP + tri-GlcNac | cytosol | - | sma0866 | -
N-acetylglucosaminyltransferase, tetrasaccharide | UDP-N-acetylglucosamine + tri-GlcNac <=> UDP + tetra-GlcNac | cytosol | - | sma0866 | -
Galactosamine kinase | ATP + D-Chondrosamine => ADP + D-Galactosamine 6-phosphate | cytosol | - | smb21217 | -
ATP:erythritol 4-phosphotransferase | ATP + Phycite <=> ADP + D-Erythritol 4-phosphate | cytosol | 2.7.1.27 | smc01623 | -
Erythritol 4-phosphate dehydrogenase | NAD + D-Erythritol 4-phosphate <=> H+ + NADH + D-Erythrulose | cytosol | - | smc01620 | -
D-erythrulose-1-P dehydrogenase | NAD + D-Erythrulose <=> H+ + NADH + 3-keto-erythrose-4-phosphate | cytosol | - | smc01616 | -
3-keto-erythrose-4-phosphate dehydrogenase | NAD + 3-keto-erythrose-4-phosphate <=> H+ + NADH + 3-keto-erythronate-4-phosphate | cytosol | - | unknown gene | -
uricase | H2O + O2 + Urate => CO2 + H2O2 + Allantoin | cytosol | 1.7.3.3 | smc04388 or smc01534 | -
DNA synthesis | 100 ATP + 100 H2O + 18.95 TTP + 18.95 dATP + 31.05 dCTP + 31.05 dGTP => 100 H+ + 100 ADP + 100 PPi + 100 Phosphate + DNA | cytosol | - | smc01231 and smc02782 and smc01567 and unknown genes and smc02802 and (smc03788 or sma0892 or smc01375) and (smc00024 or smc01910) and smc01233 and smc02069 and unknown gene and (smc03959 or smb20912) and smc02070 and smc01018 and smc01364 and (smc00617 or smc01167) and smc02905 and smc01461 and smc00415 and smc02496 and unknown gene and smc01878 and smc01761 | -
RNA transcription | 121.91 ATP + 100 H2O + 28.09 CTP + 28.09 GTP + 21.91 UTP => 100 H+ + 100 ADP + 100 PPi + 100 Phosphate + RNA | cytosol | - | smc02700 and smc01563 and smc01720 and unknown gene and smc01285 and unknown gene and smc03861 and smc00659 and smc01316 and unknown gene and smc02652 and smc01317 and smc02912 | -
protein synthesis reaction | 4.2 ATP + 19930 GTP + 582 L-Glutamyl-tRNA-Glu + 1197 L-Alanyl-tRNA + 730 L-Arginyl-tRNA + 263 Asn-tRNA(Asn) + 529 L-Aspartyl-tRNA(Asp) + 93 L-Cysteinyl-tRNA(Cys) + 289 Gln-tRNA(Gln) + 843 Glycyl-tRNA(Gly) + 210 L-Histidyl-tRNA(His) + 546 L-Isoleucyl-tRNA(Ile) + 1015 L-Leucyl-tRNA + 319 L-Lysyl-tRNA + 213 L-Methionyl-tRNA + 393 L-Phenylalanyl-tRNA(Phe) + 501 L-Prolyl-tRNA(Pro) + 578 L-Seryl-tRNA(Ser) + 513 L-Threonyl-tRNA(Thr) + 138 L-Tryptophanyl-tRNA(Trp) + 228 L-Tyrosyl-tRNA(Tyr) + 755 L-Valyl-tRNA(Val) + 30 N-Formylmethionyl-tRNA => 4.2 ADP + 9964 H2O + 19934.2 Phosphate + 19930 GDP + 582 tRNA-Glu + 501 tRNA(Pro) + 1197 tRNA(Ala) + 730 tRNA(Arg) + 263 tRNA(Asn) + 529 tRNA(Asp) + 93 tRNA(Cys) + 289 tRNA(Gln) + 843 tRNA(Gly) + 210 tRNA(His) + 546 tRNA(Ile) + 1015 tRNA(Leu) + 319 tRNA(Lys) + 243 tRNA(Met) + 393 tRNA(Phe) + 578 tRNA(Ser) + 513 tRNA(Thr) + 138 tRNA(Trp) + 228 tRNA(Tyr) + 755 tRNA(Val) + Protein | cytosol | - | smc00323 and smc00335 and smc00363 and smc00364 and smc01152 and smc04434 and smc00565 and smc00567 and smc00568 and smc01803 and smc01804 and smc01369 and smc01321 and smc01320 and smc01319 and smc01318 and smc01314 and smc01313 and smc01310 and smc01309 and smc01308 and smc01307 and smc01306 and smc01305 and smc01304 and smc01303 and smc01302 and smc01301 and smc01300 and smc01299 and smc01298 and smc01297 and smc01296 and smc01295 and smc01294 and smc01293 and smc01292 and smc01291 and smc01290 and smc01287 and smc01286 and smc01283 and smc02101 and smc00485 and smc04320 and smc02692 and smc00704 and smc03990 and smc04003 and smc03934 and smc03770 and smc03772 and smc03859 and smc03863 and smc03881 and (smc02676 or smc02675 or smc03222) and (smc02668 or smc02462 or smc03220) and (smc02669 or smc02535 or smc03221) | -
Glucosyltransferase | UDP-glucose + alpha-D-Galactosyl-diphosphoundecaprenol <=> UDP + EPSI intermediate - 1 galactose 1 glucose | cytosol | - | smb20957 | -
Glucosyltransferase | UDP-glucose + EPSI intermediate - 1 galactose 1 glucose <=> UDP + EPSI intermediate - 1 galactose 2 glucose | cytosol | - | smb20956 | -
Acetyltransferase | Acetyl-CoA + EPSI intermediate - 1 galactose 2 glucose <=> CoA + EPSI intermediate - 1 galactose 2 glucose 1 acetyl | cytosol | - | smb20943 | -
Glucosyltransferase | UDP-glucose + EPSI intermediate - 1 galactose 2 glucose 1 acetyl <=> UDP + EPSI intermediate - 1 galactose 3 glucose 1 acetyl | cytosol | - | smb20958 | -
Glucosyltransferase | UDP-glucose + EPSI intermediate - 1 galactose 3 glucose 1 acetyl <=> UDP + EPSI intermediate - 1 galactose 4 glucose 1 acetyl | cytosol | - | smb20959 | -
Glucosyltransferase | UDP-glucose + EPSI intermediate - 1 galactose 4 glucose 1 acetyl <=> UDP + EPSI intermediate - 1 galactose 5 glucose 1 acetyl | cytosol | - | smb20948 | -
Glucosyltransferase | UDP-glucose + EPSI intermediate - 1 galactose 5 glucose 1 acetyl <=> UDP + EPSI intermediate - 1 galactose 6 glucose 1 acetyl | cytosol | - | smb21690 | -
Succinyltransferase | Succinyl-CoA + EPSI intermediate - 1 galactose 6 glucose 1 acetyl <=> UDP + EPSI intermediate - 1 galactose 6 glucose 1 acetyl 1 succinyl | cytosol | - | smb20954 | -
Glucosyltransferase | UDP-glucose + EPSI intermediate - 1 galactose 6 glucose 1 acetyl 1 succinyl <=> UDP + EPSI intermediate - 1 galactose 7 glucose 1 acetyl 1 succinyl | cytosol | - | unknown gene | -
Pyruvyltransferase | H2O + Phosphoenolpyruvate + EPSI intermediate - 1 galactose 7 glucose 1 acetyl 1 succinyl <=> H+ + Phosphate + EPSI intermediate - 1 galactose 7 glucose 1 acetyl 1 succinyl 1 pyruvate | cytosol | - | smb20949 | -
5,6-dimethylbenzimidazole synthase | O2 + FMNH2 <=> H2O + D-Erythrose4-phosphate + Dimethylbenzimidazole | cytosol | - | smc00166 | -
FADH2 dependent ubiquinone reduction | Ubiquinone-8 + FADH2 => Ubiquinol-8 + FAD | cytosol | - | - | -
Acetyl-CoA:carbon-dioxide ligase (ADP-forming) | Acetyl-CoA + Carboxybiotin-carboxyl-carrier protein => Holo-[carboxylase] + Malonyl-CoA | cytosol | 6.4.1.2 | smc02764 and smc00690 | -
biotin-carboxyl-carrier-protein:carbon-dioxide ligase (ADP-forming) | ATP + H2CO3 + Holo-[carboxylase] <=> H+ + ADP + Phosphate + Carboxybiotin-carboxyl-carrier protein | cytosol | 6.3.4.14 | smc01345 and smc01344 | -
(S)-2-methylbutanoyl-CoA:acceptor 2,3-oxidoreductase | FADH2 + Tiglyl-CoA => FAD + 2-Methylbutyryl-CoA | cytosol | 1.3.99.12 | smb20753 | -
(S)-2-methylbutanoyl-CoA:oxygen 2,3-oxidoreductase | O2 + 2 2-Methylbutyryl-CoA => 2 H2O + 2 Tiglyl-CoA | cytosol | 1.3.99.2 | sma1400 or smc01639 or sma2091 | -